One subsystem of phaeogem Phytophthora infestans, a genome-scale metabolic model of Phytophthora infestans: 6 reactions and 8 genes.

1. L-aspartate : fumarate oxidoreductase (deaminating)
   L-aspartate + fumarate -> H+ + 2-iminosuccinate + succinate  (cytosol)
   Genes: PITG_16480T0

2. quinolinate synthase
   2-iminosuccinate + glycerone phosphate -> quinolinate + 2 H2O + phosphate  (cytosol)
   Genes: PITG_06783T0

3. Nicotinate-nucleotide:pyrophosphate phosphoribosyltransferase
   5-phospho-α-D-ribose 1-diphosphate + quinolinate + 2 H+ -> β-nicotinate D-ribonucleotide + diphosphate + CO2  (cytosol)
   Genes: (PITG_19932T0) or (PITG_13991T0) or (PITG_16480T0)

4. ATP:nicotinamide-nucleotide adenylyltransferase
   β-nicotinate D-ribonucleotide + ATP + H+ -> nicotinate adenine dinucleotide + diphosphate  (cytosol)
   Genes: (PITG_06147T0) or (PITG_03916T0) or (PITG_01297T0)

5. Deamido-NAD+:L-glutamine amido-ligase (AMP-forming)
   ATP + nicotinate adenine dinucleotide + L-glutamine + H2O -> diphosphate + NAD+ + H+ + L-glutamate + AMP  (cytosol)
   Genes: PITG_05520T0

6. NAD+ synthase
   ammonium + ATP + nicotinate adenine dinucleotide -> H+ + AMP + diphosphate + NAD+  (cytosol)
   Genes: PITG_05520T0

Genes: PITG_05520T0, PITG_06147T0, PITG_03916T0, PITG_01297T0, PITG_06783T0, PITG_19932T0, PITG_13991T0, PITG_16480T0

Subsystem: NAD de novo biosynthesis IV (anaerobic)